Pathway: Metabolic pathways - Bacillus mobilis (part 2 of 8)
KEGG pathway bmob01100
Organism: Bacillus mobilis (Prokaryotes > Bacteria > Bacilli > Bacillus)
The steps and any description are KEGG's general ones. This genome's genes are matched to them by orthology.

## Glycolysis (Embden-Meyerhof pathway), glucose => pyruvate (module M00001, complete in this genome)
Step 2: alpha-D-Glucose 6-phosphate <=> D-Fructose 6-phosphate. Reaction R13199 (MLA2C4_25495), as in step 9 of module M00004.
Step 3: D-Fructose 6-phosphate <=> D-Fructose 1,6-bisphosphate. ATP + D-Fructose 6-phosphate <=> ADP + D-Fructose 1,6-bisphosphate (R00756, EC 2.7.1.11). Catalysed by 6-phosphofructokinase 1: MLA2C4_23895.
Step 4: D-Fructose 1,6-bisphosphate <=> Glycerone phosphate + D-Glyceraldehyde 3-phosphate (R01068, EC 4.1.2.13). Catalysed by fructose-bisphosphate aldolase, class II: MLA2C4_27625.
Step 5: Glycerone phosphate <=> D-Glyceraldehyde 3-phosphate. D-Glyceraldehyde 3-phosphate <=> Glycerone phosphate (R01015, EC 5.3.1.1). Catalysed by triosephosphate isomerase (TIM): MLA2C4_26575.
Step 6: D-Glyceraldehyde 3-phosphate <=> 3-Phospho-D-glyceroyl phosphate. D-Glyceraldehyde 3-phosphate + Orthophosphate + NAD+ <=> 3-Phospho-D-glyceroyl phosphate + NADH + H+ (R01061, EC 1.2.1.12, 1.2.1.59). Catalysed by glyceraldehyde 3-phosphate dehydrogenase (phosphorylating): MLA2C4_26585; glyceraldehyde-3-phosphate dehydrogenase (NAD(P)+) (phosphorylating): MLA2C4_23810. Alternatively: D-Glyceraldehyde 3-phosphate + Orthophosphate + NADP+ <=> 3-Phospho-D-glyceroyl phosphate + NADPH + H+ (R01063, EC 1.2.1.59). Catalysed by glyceraldehyde-3-phosphate dehydrogenase (NAD(P)+) (phosphorylating): MLA2C4_23810.
Step 7: 3-Phospho-D-glyceroyl phosphate <=> 3-Phospho-D-glycerate. ATP + 3-Phospho-D-glycerate <=> ADP + 3-Phospho-D-glyceroyl phosphate (R01512, EC 2.7.2.3). Catalysed by phosphoglycerate kinase: pgk (MLA2C4_26580).
Step 8: 3-Phospho-D-glycerate <=> 2-Phospho-D-glycerate. 2-Phospho-D-glycerate <=> 3-Phospho-D-glycerate (R01518, EC 5.4.2.11, 5.4.2.12). Catalysed by 2,3-bisphosphoglycerate-dependent phosphoglycerate mutase: MLA2C4_10550, MLA2C4_13270, MLA2C4_16275, MLA2C4_19565, MLA2C4_25865; 2,3-bisphosphoglycerate-independent phosphoglycerate mutase: MLA2C4_26570.
Step 9: 2-Phospho-D-glycerate <=> Phosphoenolpyruvate. 2-Phospho-D-glycerate <=> Phosphoenolpyruvate + H2O (R00658, EC 4.2.1.11). Catalysed by enolase 1/2/3: MLA2C4_26565.
Step 10: Phosphoenolpyruvate <=> Pyruvate. ATP + Pyruvate <=> ADP + Phosphoenolpyruvate (R00200, EC 2.7.1.40). Catalysed by pyruvate kinase: MLA2C4_17450, pyk (MLA2C4_23890).

## Histidine biosynthesis, PRPP => histidine (module M00026, complete in this genome)
Step 1: 5-Phospho-alpha-D-ribose 1-diphosphate <=> 1-(5-Phospho-D-ribosyl)-ATP. 1-(5-Phospho-D-ribosyl)-ATP + Diphosphate <=> ATP + 5-Phospho-alpha-D-ribose 1-diphosphate (R01071, EC 2.4.2.17). Catalysed by ATP phosphoribosyltransferase: MLA2C4_07430; ATP phosphoribosyltransferase regulatory subunit: MLA2C4_07425.
Step 2: 1-(5-Phospho-D-ribosyl)-ATP <=> Phosphoribosyl-AMP. 1-(5-Phospho-D-ribosyl)-ATP + H2O <=> Phosphoribosyl-AMP + Diphosphate (R04035, EC 3.6.1.31). Catalysed by phosphoribosyl-ATP pyrophosphohydrolase: hisE (MLA2C4_07465).
Step 3: Phosphoribosyl-AMP <=> 5-(5-Phospho-D-ribosylaminoformimino)-1-(5-phosphoribosyl)-imidazole-4-carboxamide. Phosphoribosyl-AMP + H2O <=> 5-(5-Phospho-D-ribosylaminoformimino)-1-(5-phosphoribosyl)-imidazole-4-carboxamide (R04037, EC 3.5.4.19). Catalysed by phosphoribosyl-AMP cyclohydrolase: MLA2C4_07460.
Step 4: 5-(5-Phospho-D-ribosylaminoformimino)-1-(5-phosphoribosyl)-imidazole-4-carboxamide <=> N-(5'-Phospho-D-1'-ribulosylformimino)-5-amino-1-(5''-phospho-D-ribosyl)-4-imidazolecarboxamide (R04640, EC 5.3.1.16). Catalysed by phosphoribosylformimino-5-aminoimidazole carboxamide ribotide isomerase: hisA (MLA2C4_07450).
Step 5: N-(5'-Phospho-D-1'-ribulosylformimino)-5-amino-1-(5''-phospho-D-ribosyl)-4-imidazolecarboxamide <=> D-erythro-1-(Imidazol-4-yl)glycerol 3-phosphate. N-(5'-Phospho-D-1'-ribulosylformimino)-5-amino-1-(5''-phospho-D-ribosyl)-4-imidazolecarboxamide + L-Glutamine <=> D-erythro-1-(Imidazol-4-yl)glycerol 3-phosphate + 1-(5'-Phosphoribosyl)-5-amino-4-imidazolecarboxamide + L-Glutamate (R04558, EC 4.3.2.10). Catalysed by imidazole glycerol-phosphate synthase subunit HisF: MLA2C4_07455; imidazole glycerol-phosphate synthase subunit HisH: hisH (MLA2C4_07445).
Step 6: D-erythro-1-(Imidazol-4-yl)glycerol 3-phosphate <=> 3-(Imidazol-4-yl)-2-oxopropyl phosphate. D-erythro-1-(Imidazol-4-yl)glycerol 3-phosphate <=> 3-(Imidazol-4-yl)-2-oxopropyl phosphate + H2O (R03457, EC 4.2.1.19). Catalysed by imidazoleglycerol-phosphate dehydratase: MLA2C4_07440.
Step 7: 3-(Imidazol-4-yl)-2-oxopropyl phosphate <=> L-Histidinol phosphate. L-Histidinol phosphate + 2-Oxoglutarate <=> 3-(Imidazol-4-yl)-2-oxopropyl phosphate + L-Glutamate (R03243, EC 2.6.1.9). Catalysed by histidinol-phosphate aminotransferase: MLA2C4_07985, MLA2C4_15560.
Step 8: L-Histidinol phosphate <=> L-Histidinol. L-Histidinol phosphate + H2O <=> L-Histidinol + Orthophosphate (R03013, EC 3.1.3.15). Catalysed by histidinol-phosphatase (PHP family): MLA2C4_07470.
Step 9: L-Histidinol <=> L-Histidinal. L-Histidinol + NAD+ <=> L-Histidinal + NADH + H+ (R03012, EC 1.1.1.23). Catalysed by histidinol dehydrogenase: hisD (MLA2C4_07435).
Step 10: L-Histidinal <=> L-Histidine. L-Histidinal + H2O + NAD+ <=> L-Histidine + NADH + H+ (R01163, EC 1.1.1.23). Catalysed by histidinol dehydrogenase: hisD.

## Lysine biosynthesis, acetyl-DAP pathway, aspartate => lysine (module M00525, complete in this genome)
Step 1: L-Aspartate <=> 4-Phospho-L-aspartate. ATP + L-Aspartate <=> ADP + 4-Phospho-L-aspartate (R00480, EC 2.7.2.4). Catalysed by aspartate kinase: MLA2C4_09200, MLA2C4_19870.
Step 2: 4-Phospho-L-aspartate <=> L-Aspartate 4-semialdehyde. L-Aspartate 4-semialdehyde + Orthophosphate + NADP+ <=> 4-Phospho-L-aspartate + NADPH + H+ (R02291, EC 1.2.1.11). Catalysed by aspartate-semialdehyde dehydrogenase: MLA2C4_12490, asd (MLA2C4_19875).
Step 3: L-Aspartate 4-semialdehyde <=> (2S,4S)-4-Hydroxy-2,3,4,5-tetrahydrodipicolinate. L-Aspartate 4-semialdehyde + Pyruvate <=> (2S,4S)-4-Hydroxy-2,3,4,5-tetrahydrodipicolinate + H2O (R10147, EC 4.3.3.7). Catalysed by 4-hydroxy-tetrahydrodipicolinate synthase: dapA (MLA2C4_14980), MLA2C4_19865.
Step 4: (2S,4S)-4-Hydroxy-2,3,4,5-tetrahydrodipicolinate <=> 2,3,4,5-Tetrahydrodipicolinate. 2,3,4,5-Tetrahydrodipicolinate + NAD+ + H2O <=> (2S,4S)-4-Hydroxy-2,3,4,5-tetrahydrodipicolinate + NADH + H+ (R04198, EC 1.17.1.8). Catalysed by 4-hydroxy-tetrahydrodipicolinate reductase: MLA2C4_08060. Alternatively: 2,3,4,5-Tetrahydrodipicolinate + NADP+ + H2O <=> (2S,4S)-4-Hydroxy-2,3,4,5-tetrahydrodipicolinate + NADPH + H+ (R04199, EC 1.17.1.8). Catalysed by 4-hydroxy-tetrahydrodipicolinate reductase: MLA2C4_08060.
Step 5: 2,3,4,5-Tetrahydrodipicolinate <=> N-Acetyl-L-2-amino-6-oxopimelate. 2,3,4,5-Tetrahydrodipicolinate + Acetyl-CoA + H2O <=> N-Acetyl-L-2-amino-6-oxopimelate + CoA (R04364, EC 2.3.1.89). Catalysed by tetrahydrodipicolinate N-acetyltransferase: dapD (MLA2C4_20810).
Step 6: N-Acetyl-L-2-amino-6-oxopimelate <=> N6-Acetyl-LL-2,6-diaminoheptanedioate. N6-Acetyl-LL-2,6-diaminoheptanedioate + 2-Oxoglutarate <=> N-Acetyl-L-2-amino-6-oxopimelate + L-Glutamate (R04467, EC 2.6.1.-). Catalysed by aminotransferase: MLA2C4_20960.
Step 7: N6-Acetyl-LL-2,6-diaminoheptanedioate <=> LL-2,6-Diaminoheptanedioate. N6-Acetyl-LL-2,6-diaminoheptanedioate + H2O <=> Acetate + LL-2,6-Diaminoheptanedioate (R02733, EC 3.5.1.47). Catalysed by N-acetyldiaminopimelate deacetylase: MLA2C4_20805.
Step 8: LL-2,6-Diaminoheptanedioate <=> meso-2,6-Diaminoheptanedioate (R02735, EC 5.1.1.7). Catalysed by diaminopimelate epimerase: MLA2C4_25705.
Step 9: meso-2,6-Diaminoheptanedioate <=> L-Lysine. meso-2,6-Diaminoheptanedioate <=> L-Lysine + CO2 (R00451, EC 4.1.1.20). Catalysed by diaminopimelate decarboxylase: lysA (MLA2C4_07500).

## Methionine biosynthesis, aspartate => homoserine => methionine (module M00017, complete in this genome)
Step 1: L-Aspartate <=> 4-Phospho-L-aspartate. Reaction R00480 (MLA2C4_09200, MLA2C4_19870), as in step 1 of module M00525.
Step 2: 4-Phospho-L-aspartate <=> L-Aspartate 4-semialdehyde. Reaction R02291 (MLA2C4_12490, asd), as in step 2 of module M00525.
Step 3: L-Aspartate 4-semialdehyde <=> L-Homoserine. L-Homoserine + NAD+ <=> L-Aspartate 4-semialdehyde + NADH + H+ (R01773, EC 1.1.1.3). Catalysed by homoserine dehydrogenase: MLA2C4_10010, MLA2C4_13875, MLA2C4_28000. Alternatively: L-Homoserine + NADP+ <=> L-Aspartate 4-semialdehyde + NADPH + H+ (R01775, EC 1.1.1.3). Catalysed by homoserine dehydrogenase: MLA2C4_10010, MLA2C4_13875, MLA2C4_28000.
Step 4: L-Homoserine <=> O-Succinyl-L-homoserine. Succinyl-CoA + L-Homoserine <=> CoA + O-Succinyl-L-homoserine (R01777, EC 2.3.1.46). Catalysed by homoserine O-acetyltransferase/O-succinyltransferase: MLA2C4_24610; homoserine O-succinyltransferase/O-acetyltransferase: MLA2C4_28005.
Step 5: O-Succinyl-L-homoserine <=> L-Cystathionine. O-Succinyl-L-homoserine + L-Cysteine <=> L-Cystathionine + Succinate (R03260, EC 2.5.1.48). Catalysed by cystathionine gamma-synthase: MLA2C4_22250.
Step 6: From the product of step 3: L-Homoserine <=> O-Phospho-L-homoserine. ATP + L-Homoserine <=> ADP + O-Phospho-L-homoserine (R01771, EC 2.7.1.39). Catalysed by homoserine kinase: MLA2C4_10020.
Step 7: O-Phospho-L-homoserine <=> L-Cystathionine. Reaction R13363. No gene is listed for this step.
Step 8: L-Cystathionine <=> L-Homocysteine. L-Cystathionine + H2O <=> L-Homocysteine + Ammonia + Pyruvate (R01286, EC 4.4.1.13). Catalysed by cysteine-S-conjugate beta-lyase: MLA2C4_22255; cysteine-S-conjugate beta-lyase: MLA2C4_25540.
Step 9: L-Homocysteine <=> L-Methionine. 5-Methyltetrahydrofolate + L-Homocysteine <=> Tetrahydrofolate + L-Methionine (R00946, EC 2.1.1.13). Catalysed by 5-methyltetrahydrofolate--homocysteine methyltransferase: metH (MLA2C4_22240); methionine synthase / methylenetetrahydrofolate reductase (NADH): MLA2C4_22245. Alternatively: 5-Methyltetrahydropteroyltri-L-glutamate + L-Homocysteine <=> Tetrahydropteroyltri-L-glutamate + L-Methionine (R04405, EC 2.1.1.14). Catalysed by 5-methyltetrahydropteroyltriglutamate--homocysteine methyltransferase: MLA2C4_20930.

## Pimeloyl-ACP biosynthesis, BioC-BioH pathway, malonyl-ACP => pimeloyl-ACP (module M00572, complete in this genome)
Step 1: Malonyl-[acyl-carrier protein] <=> Malonyl-[acp] methyl ester. S-Adenosyl-L-methionine + Malonyl-[acyl-carrier protein] <=> S-Adenosyl-L-homocysteine + Malonyl-[acp] methyl ester (R09543, EC 2.1.1.197). Catalysed by malonyl-CoA O-methyltransferase: bioC (MLA2C4_21540).
Step 2: Malonyl-[acp] methyl ester <=> 3-Ketoglutaryl-[acp] methyl ester. Malonyl-[acp] methyl ester + Malonyl-[acyl-carrier protein] <=> 3-Ketoglutaryl-[acp] methyl ester + CO2 + Acyl-carrier protein (R10115, EC 2.3.1.179). Catalysed by 3-oxoacyl-[acyl-carrier-protein] synthase II: fabF.
Step 3: 3-Ketoglutaryl-[acp] methyl ester <=> 3-Hydroxyglutaryl-[acp] methyl ester. 3-Ketoglutaryl-[acp] methyl ester + NADPH + H+ <=> 3-Hydroxyglutaryl-[acp] methyl ester + NADP+ (R10116, EC 1.1.1.100). Catalysed by 3-oxoacyl-[acyl-carrier protein] reductase: MLA2C4_09435, MLA2C4_17460, MLA2C4_18455, MLA2C4_19800, fabG, MLA2C4_24030.
Step 4: 3-Hydroxyglutaryl-[acp] methyl ester <=> Enoylglutaryl-[acp] methyl ester. 3-Hydroxyglutaryl-[acp] methyl ester <=> Enoylglutaryl-[acp] methyl ester + H2O (R10117, EC 4.2.1.59). Catalysed by 3-hydroxyacyl-[acyl-carrier-protein] dehydratase: MLA2C4_15345, MLA2C4_27320.
Step 5: Enoylglutaryl-[acp] methyl ester <=> Glutaryl-[acp] methyl ester. Enoylglutaryl-[acp] methyl ester + NADPH + H+ <=> Glutaryl-[acp] methyl ester + NADP+ (R10118, EC 1.3.1.10). Catalysed by enoyl-[acyl-carrier protein] reductase I: fabI.
Step 6: Glutaryl-[acp] methyl ester <=> 3-Ketopimeloyl-[acp] methyl ester. Glutaryl-[acp] methyl ester + Malonyl-[acyl-carrier protein] <=> 3-Ketopimeloyl-[acp] methyl ester + CO2 + Acyl-carrier protein (R10119, EC 2.3.1.179). Catalysed by 3-oxoacyl-[acyl-carrier-protein] synthase II: fabF.
Step 7: 3-Ketopimeloyl-[acp] methyl ester <=> 3-Hydroxypimeloyl-[acp] methyl ester. 3-Ketopimeloyl-[acp] methyl ester + NADPH + H+ <=> 3-Hydroxypimeloyl-[acp] methyl ester + NADP+ (R10120, EC 1.1.1.100). Catalysed by 3-oxoacyl-[acyl-carrier protein] reductase: MLA2C4_09435, MLA2C4_17460, MLA2C4_18455, MLA2C4_19800, fabG, MLA2C4_24030.
Step 8: 3-Hydroxypimeloyl-[acp] methyl ester <=> Enoylpimeloyl-[acp] methyl ester. 3-Hydroxypimeloyl-[acp] methyl ester <=> Enoylpimeloyl-[acp] methyl ester + H2O (R10121, EC 4.2.1.59). Catalysed by 3-hydroxyacyl-[acyl-carrier-protein] dehydratase: MLA2C4_15345, MLA2C4_27320.
Step 9: Enoylpimeloyl-[acp] methyl ester <=> Pimeloyl-[acyl-carrier protein] methyl ester. Enoylpimeloyl-[acp] methyl ester + NADPH + H+ <=> Pimeloyl-[acyl-carrier protein] methyl ester + NADP+ (R10122, EC 1.3.1.10). Catalysed by enoyl-[acyl-carrier protein] reductase I: fabI.
Step 10: Pimeloyl-[acyl-carrier protein] methyl ester <=> Pimeloyl-[acyl-carrier protein]. Pimeloyl-[acyl-carrier protein] methyl ester + H2O <=> Pimeloyl-[acyl-carrier protein] + Methanol (R09725, EC 3.1.1.85). Catalysed by pimeloyl-[acyl-carrier protein] methyl ester esterase: MLA2C4_21545.

## Riboflavin biosynthesis, plants and bacteria, GTP => riboflavin/FMN/FAD (module M00125, complete in this genome)
Step 1: GTP <=> 2,5-Diamino-6-(5-phospho-D-ribosylamino)pyrimidin-4(3H)-one. GTP + 4 H2O <=> Formate + 2,5-Diamino-6-(5-phospho-D-ribosylamino)pyrimidin-4(3H)-one + 2 Orthophosphate (R00425, EC 3.5.4.25). Catalysed by 3,4-dihydroxy 2-butanone 4-phosphate synthase / GTP cyclohydrolase II: MLA2C4_21520.
Step 2: 2,5-Diamino-6-(5-phospho-D-ribosylamino)pyrimidin-4(3H)-one <=> 5-Amino-6-(5'-phosphoribosylamino)uracil. 2,5-Diamino-6-(5-phospho-D-ribosylamino)pyrimidin-4(3H)-one + H2O <=> 5-Amino-6-(5'-phosphoribosylamino)uracil + Ammonia (R03459, EC 3.5.4.26). Catalysed by diaminohydroxyphosphoribosylaminopyrimidine deaminase / 5-amino-6-(5-phosphoribosylamino)uracil reductase: ribD (MLA2C4_21510).
Step 3: 5-Amino-6-(5'-phosphoribosylamino)uracil <=> 5-Amino-6-(5'-phospho-D-ribitylamino)uracil. 5-Amino-6-(5'-phospho-D-ribitylamino)uracil + NADP+ <=> 5-Amino-6-(5'-phosphoribosylamino)uracil + NADPH + H+ (R03458, EC 1.1.1.193). Catalysed by diaminohydroxyphosphoribosylaminopyrimidine deaminase / 5-amino-6-(5-phosphoribosylamino)uracil reductase: ribD.
Step 4: 5-Amino-6-(5'-phospho-D-ribitylamino)uracil <=> 5-Amino-6-(1-D-ribitylamino)uracil. 5-Amino-6-(5'-phospho-D-ribitylamino)uracil + H2O <=> 5-Amino-6-(1-D-ribitylamino)uracil + Orthophosphate (R07280, EC 3.1.3.104). Catalysed by 5-amino-6-(5-phospho-D-ribitylamino)uracil phosphatase: MLA2C4_06145.
Step 5: New starting compound: D-Ribulose 5-phosphate <=> L-3,4-Dihydroxybutan-2-one 4-phosphate. D-Ribulose 5-phosphate <=> L-3,4-Dihydroxybutan-2-one 4-phosphate + Formate (R07281, EC 4.1.99.12). Catalysed by 3,4-dihydroxy 2-butanone 4-phosphate synthase / GTP cyclohydrolase II: MLA2C4_21520.
Step 6: 5-Amino-6-(1-D-ribitylamino)uracil + L-3,4-Dihydroxybutan-2-one 4-phosphate <=> 6,7-Dimethyl-8-(D-ribityl)lumazine. 5-Amino-6-(1-D-ribitylamino)uracil + L-3,4-Dihydroxybutan-2-one 4-phosphate <=> 6,7-Dimethyl-8-(D-ribityl)lumazine + 2 H2O + Orthophosphate (R04457, EC 2.5.1.78). Catalysed by 6,7-dimethyl-8-ribityllumazine synthase: MLA2C4_21525.
Step 7: 6,7-Dimethyl-8-(D-ribityl)lumazine <=> Riboflavin. 2 6,7-Dimethyl-8-(D-ribityl)lumazine <=> Riboflavin + 5-Amino-6-(1-D-ribitylamino)uracil (R00066, EC 2.5.1.9). Catalysed by riboflavin synthase: ribE (MLA2C4_21515).
Step 8: Riboflavin <=> FMN. ATP + Riboflavin <=> ADP + FMN (R00549, EC 2.7.1.26). Catalysed by riboflavin kinase / FMN adenylyltransferase: MLA2C4_19915.
Step 9: FMN <=> FAD. ATP + FMN <=> Diphosphate + FAD (R00161, EC 2.7.7.2). Catalysed by riboflavin kinase / FMN adenylyltransferase: MLA2C4_19915.

## Gluconeogenesis, oxaloacetate => fructose-6P (module M00003, complete in this genome)
Step 1: Oxaloacetate <=> Phosphoenolpyruvate. ATP + Oxaloacetate <=> ADP + Phosphoenolpyruvate + CO2 (R00341, EC 4.1.1.49). Catalysed by phosphoenolpyruvate carboxykinase (ATP): pckA (MLA2C4_24815).
Step 2: Phosphoenolpyruvate <=> 2-Phospho-D-glycerate. Reaction R00658 (MLA2C4_26565), as in step 9 of module M00001.
Step 3: 2-Phospho-D-glycerate <=> 3-Phospho-D-glycerate. Reaction R01518 (MLA2C4_10550, MLA2C4_13270, MLA2C4_16275, MLA2C4_19565, MLA2C4_25865, MLA2C4_26570), as in step 8 of module M00001.
Step 4: 3-Phospho-D-glycerate <=> 3-Phospho-D-glyceroyl phosphate. Reaction R01512 (pgk), as in step 7 of module M00001.
Step 5: 3-Phospho-D-glyceroyl phosphate <=> D-Glyceraldehyde 3-phosphate. Reaction R01061 (MLA2C4_26585, MLA2C4_23810), as in step 6 of module M00001. Alternatively: Reaction R01063 (MLA2C4_23810), as in step 6 of module M00001.
Step 6: D-Glyceraldehyde 3-phosphate <=> Glycerone phosphate. Reaction R01015 (MLA2C4_26575), as in step 5 of module M00001.
Step 7: Glycerone phosphate + D-Glyceraldehyde 3-phosphate <=> D-Fructose 1,6-bisphosphate. Reaction R01068 (MLA2C4_27625), as in step 4 of module M00001.
Step 8: D-Fructose 1,6-bisphosphate <=> D-Fructose 6-phosphate. D-Fructose 1,6-bisphosphate + H2O <=> D-Fructose 6-phosphate + Orthophosphate (R00762, EC 3.1.3.11). Catalysed by fructose-1,6-bisphosphatase II: glpX (MLA2C4_25820), glpX (MLA2C4_27615).

## Menaquinone biosynthesis, chorismate (+ polyprenyl-PP) => menaquinol (module M00116, complete in this genome)
Step 1: Chorismate <=> Isochorismate (R01717, EC 5.4.4.2). Catalysed by isochorismate synthase: MLA2C4_12195; menaquinone-specific isochorismate synthase: MLA2C4_25275.
Step 2: Isochorismate <=> 2-Succinyl-5-enolpyruvyl-6-hydroxy-3-cyclohexene-1-carboxylate. Isochorismate + 2-Oxoglutarate <=> 2-Succinyl-5-enolpyruvyl-6-hydroxy-3-cyclohexene-1-carboxylate + CO2 (R08165, EC 2.2.1.9). Catalysed by 2-succinyl-5-enolpyruvyl-6-hydroxy-3-cyclohexene-1-carboxylate synthase: MLA2C4_25270.
Step 3: 2-Succinyl-5-enolpyruvyl-6-hydroxy-3-cyclohexene-1-carboxylate <=> (1R,6R)-6-Hydroxy-2-succinylcyclohexa-2,4-diene-1-carboxylate. 2-Succinyl-5-enolpyruvyl-6-hydroxy-3-cyclohexene-1-carboxylate <=> (1R,6R)-6-Hydroxy-2-succinylcyclohexa-2,4-diene-1-carboxylate + Pyruvate (R08166, EC 4.2.99.20). Catalysed by 2-succinyl-6-hydroxy-2,4-cyclohexadiene-1-carboxylate synthase: menH (MLA2C4_25265).
Step 4: (1R,6R)-6-Hydroxy-2-succinylcyclohexa-2,4-diene-1-carboxylate <=> 2-Succinylbenzoate. 2-Succinylbenzoate + H2O <=> (1R,6R)-6-Hydroxy-2-succinylcyclohexa-2,4-diene-1-carboxylate (R04031, EC 4.2.1.113). Catalysed by o-succinylbenzoate synthase: menC (MLA2C4_25250).
Step 5: 2-Succinylbenzoate <=> 2-Succinylbenzoyl-CoA. ATP + 2-Succinylbenzoate + CoA <=> AMP + Diphosphate + 2-Succinylbenzoyl-CoA (R04030, EC 6.2.1.26). Catalysed by o-succinylbenzoate---CoA ligase: menE (MLA2C4_25255).
Step 6: 2-Succinylbenzoyl-CoA <=> 1,4-Dihydroxy-2-naphthoyl-CoA. 2-Succinylbenzoyl-CoA <=> 1,4-Dihydroxy-2-naphthoyl-CoA + H2O (R07263, EC 4.1.3.36). Catalysed by naphthoate synthase: MLA2C4_25260.
Step 7: 1,4-Dihydroxy-2-naphthoyl-CoA <=> 1,4-Dihydroxy-2-naphthoate. 1,4-Dihydroxy-2-naphthoyl-CoA + H2O <=> 1,4-Dihydroxy-2-naphthoate + CoA (R07262, EC 3.1.2.28). Catalysed by 1,4-dihydroxy-2-naphthoyl-CoA hydrolase: MLA2C4_25580.
Step 8: 1,4-Dihydroxy-2-naphthoate + all-trans-Polyprenyl diphosphate <=> Demethylmenaquinol. all-trans-Polyprenyl diphosphate + 1,4-Dihydroxy-2-naphthoate <=> Demethylmenaquinol + Diphosphate + CO2 (R10757, EC 2.5.1.74). Catalysed by 1,4-dihydroxy-2-naphthoate polyprenyltransferase: MLA2C4_16715, MLA2C4_25280.
Step 9: Demethylmenaquinol <=> Menaquinol. Demethylmenaquinol + S-Adenosyl-L-methionine <=> Menaquinol + S-Adenosyl-L-homocysteine (R09736, EC 2.1.1.163). Catalysed by demethylmenaquinone methyltransferase / 2-methoxy-6-polyprenyl-1,4-benzoquinol methylase: MLA2C4_07960.

## C5 isoprenoid biosynthesis, non-mevalonate pathway (module M00096, complete in this genome)
Step 1: D-Glyceraldehyde 3-phosphate + Pyruvate <=> 1-Deoxy-D-xylulose 5-phosphate. Pyruvate + D-Glyceraldehyde 3-phosphate <=> 1-Deoxy-D-xylulose 5-phosphate + CO2 (R05636, EC 2.2.1.7). Catalysed by 1-deoxy-D-xylulose-5-phosphate synthase: MLA2C4_21850.
Step 2: 1-Deoxy-D-xylulose 5-phosphate <=> 2-C-Methyl-D-erythritol 4-phosphate. 2-C-Methyl-D-erythritol 4-phosphate + NADP+ <=> 1-Deoxy-D-xylulose 5-phosphate + NADPH + H+ (R05688, EC 1.1.1.267). Catalysed by 1-deoxy-D-xylulose-5-phosphate reductoisomerase: MLA2C4_17570, MLA2C4_19975.
Step 3: 2-C-Methyl-D-erythritol 4-phosphate <=> 4-(Cytidine 5'-diphospho)-2-C-methyl-D-erythritol. 2-C-Methyl-D-erythritol 4-phosphate + CTP <=> 4-(Cytidine 5'-diphospho)-2-C-methyl-D-erythritol + Diphosphate (R05633, EC 2.7.7.60). Catalysed by 2-C-methyl-D-erythritol 4-phosphate cytidylyltransferase: MLA2C4_00545.
Step 4: 4-(Cytidine 5'-diphospho)-2-C-methyl-D-erythritol <=> 2-Phospho-4-(cytidine 5'-diphospho)-2-C-methyl-D-erythritol. 4-(Cytidine 5'-diphospho)-2-C-methyl-D-erythritol + ATP <=> 2-Phospho-4-(cytidine 5'-diphospho)-2-C-methyl-D-erythritol + ADP (R05634, EC 2.7.1.148). Catalysed by 4-diphosphocytidyl-2-C-methyl-D-erythritol kinase: MLA2C4_00260.
Step 5: 2-Phospho-4-(cytidine 5'-diphospho)-2-C-methyl-D-erythritol <=> 2-C-Methyl-D-erythritol 2,4-cyclodiphosphate. 2-Phospho-4-(cytidine 5'-diphospho)-2-C-methyl-D-erythritol <=> 2-C-Methyl-D-erythritol 2,4-cyclodiphosphate + CMP (R05637, EC 4.6.1.12). Catalysed by 2-C-methyl-D-erythritol 2,4-cyclodiphosphate synthase: MLA2C4_00550.
Step 6: 2-C-Methyl-D-erythritol 2,4-cyclodiphosphate <=> 1-Hydroxy-2-methyl-2-butenyl 4-diphosphate. 2-C-Methyl-D-erythritol 2,4-cyclodiphosphate + 2 Reduced ferredoxin <=> 1-Hydroxy-2-methyl-2-butenyl 4-diphosphate + H2O + 2 Oxidized ferredoxin (R08689, EC 1.17.7.1). Catalysed by (E)-4-hydroxy-3-methylbut-2-enyl-diphosphate synthase: MLA2C4_22365. Alternatively: 1-Hydroxy-2-methyl-2-butenyl 4-diphosphate + H2O + Oxidized flavodoxin <=> 2-C-Methyl-D-erythritol 2,4-cyclodiphosphate + Reduced flavodoxin (R10859, EC 1.17.7.3). Catalysed by (E)-4-hydroxy-3-methylbut-2-enyl-diphosphate synthase: MLA2C4_22365.
Step 7: 1-Hydroxy-2-methyl-2-butenyl 4-diphosphate <=> Isopentenyl diphosphate. 1-Hydroxy-2-methyl-2-butenyl 4-diphosphate + 2 Reduced ferredoxin + 2 H+ <=> Isopentenyl diphosphate + 2 Oxidized ferredoxin + H2O (R05884, EC 1.17.7.4). Catalysed by 4-hydroxy-3-methylbut-2-en-1-yl diphosphate reductase: MLA2C4_22410.
Step 8: Isopentenyl diphosphate <=> Dimethylallyl diphosphate (R01123, EC 5.3.3.2). Catalysed by isopentenyl-diphosphate Delta-isomerase: MLA2C4_07890.

## Heme biosynthesis, bacteria, glutamyl-tRNA => coproporphyrin III => heme (module M00926, complete in this genome)
Step 1: L-Glutamyl-tRNA(Glu) <=> (S)-4-Amino-5-oxopentanoate. L-Glutamyl-tRNA(Glu) + NADPH + H+ <=> (S)-4-Amino-5-oxopentanoate + tRNA(Glu) + NADP+ (R04109, EC 1.2.1.70). Catalysed by glutamyl-tRNA reductase: MLA2C4_23280.
Step 2: (S)-4-Amino-5-oxopentanoate <=> 5-Aminolevulinate. 5-Aminolevulinate <=> (S)-4-Amino-5-oxopentanoate (R02272, EC 5.4.3.8). Catalysed by glutamate-1-semialdehyde 2,1-aminomutase: MLA2C4_02755, hemL (MLA2C4_23255).
Step 3: 5-Aminolevulinate <=> Porphobilinogen. 2 5-Aminolevulinate <=> Porphobilinogen + 2 H2O (R00036, EC 4.2.1.24). Catalysed by porphobilinogen synthase: MLA2C4_23260.
Step 4: Porphobilinogen <=> Hydroxymethylbilane. 4 Porphobilinogen + H2O <=> Hydroxymethylbilane + 4 Ammonia (R00084, EC 2.5.1.61). Catalysed by hydroxymethylbilane synthase: MLA2C4_23270.
Step 5: Hydroxymethylbilane <=> Uroporphyrinogen III. Hydroxymethylbilane <=> Uroporphyrinogen III + H2O (R03165, EC 4.2.1.75). Catalysed by uroporphyrinogen-III synthase: MLA2C4_23265.
Step 6: Uroporphyrinogen III <=> Coproporphyrinogen III. Uroporphyrinogen III <=> Coproporphyrinogen III + 4 CO2 (R03197, EC 4.1.1.37). Catalysed by uroporphyrinogen decarboxylase: MLA2C4_05705.
Step 7: Coproporphyrinogen III <=> Coproporphyrin III. Coproporphyrinogen III + 3 Oxygen <=> Coproporphyrin III + 3 Hydrogen peroxide (R04178, EC 1.3.3.15). Catalysed by protoporphyrinogen/coproporphyrinogen III oxidase: MLA2C4_05715, MLA2C4_12440.
Step 8: Coproporphyrin III <=> Fe-coproporphyrin III. Fe-coproporphyrin III + 2 H+ <=> Coproporphyrin III + Fe2+ (R11329, EC 4.99.1.9). Catalysed by protoporphyrin/coproporphyrin ferrochelatase: hemH (MLA2C4_05710), hemH (MLA2C4_06070).
Step 9: Fe-coproporphyrin III <=> Heme. Fe-coproporphyrin III + 2 Hydrogen peroxide <=> Heme + 2 CO2 + 4 H2O (R11522, EC 1.3.98.5). Catalysed by hydrogen peroxide-dependent heme synthase: MLA2C4_27920.

## Siroheme biosynthesis, glutamyl-tRNA => siroheme (module M00846, complete in this genome)
Step 1: L-Glutamyl-tRNA(Glu) <=> (S)-4-Amino-5-oxopentanoate. Reaction R04109 (MLA2C4_23280), as in step 1 of module M00926.
Step 2: (S)-4-Amino-5-oxopentanoate <=> 5-Aminolevulinate. Reaction R02272 (MLA2C4_02755, hemL), as in step 2 of module M00926.
Step 3: 5-Aminolevulinate <=> Porphobilinogen. Reaction R00036 (MLA2C4_23260), as in step 3 of module M00926.
Step 4: Porphobilinogen <=> Hydroxymethylbilane. Reaction R00084 (MLA2C4_23270), as in step 4 of module M00926.
Step 5: Hydroxymethylbilane <=> Uroporphyrinogen III. Reaction R03165 (MLA2C4_23265), as in step 5 of module M00926.
Step 6: Uroporphyrinogen III <=> Precorrin 2. 2 S-Adenosyl-L-methionine + Uroporphyrinogen III <=> 2 S-Adenosyl-L-homocysteine + Precorrin 2 (R03194, EC 2.1.1.107). Catalysed by uroporphyrin-III C-methyltransferase: cobA (MLA2C4_07535).
Step 7: Precorrin 2 <=> Sirohydrochlorin. Precorrin 2 + NAD+ <=> Sirohydrochlorin + NADH + H+ (R03947, EC 1.3.1.76). Catalysed by precorrin-2 dehydrogenase: MLA2C4_07545.
Step 8: Sirohydrochlorin <=> Siroheme. Siroheme + 2 H+ <=> Fe2+ + Sirohydrochlorin (R02864, EC 4.99.1.4). Catalysed by sirohydrochlorin ferrochelatase: MLA2C4_07540.

## PreQ1 biosynthesis, GTP => 7-Aminomethyl-7-deazaguanine (module M00988, complete in this genome)
Step 1: GTP <=> Formamidopyrimidine nucleoside triphosphate. Reaction R00428 (folE), as in step 1 of module M00126.
Step 2: Formamidopyrimidine nucleoside triphosphate <=> 2,5-Diaminopyrimidine nucleoside triphosphate. Reaction R05046 (folE), as in step 2 of module M00126.
Step 3: 2,5-Diaminopyrimidine nucleoside triphosphate <=> 2,5-Diamino-6-(5'-triphosphoryl-3',4'-trihydroxy-2'-oxopentyl)-amino-4-oxopyrimidine. Reaction R05048 (folE), as in step 3 of module M00126.
Step 4: 2,5-Diamino-6-(5'-triphosphoryl-3',4'-trihydroxy-2'-oxopentyl)-amino-4-oxopyrimidine <=> 7,8-Dihydroneopterin 3'-triphosphate. Reaction R04639 (folE), as in step 4 of module M00126.
Step 5: 7,8-Dihydroneopterin 3'-triphosphate <=> 6-Carboxy-5,6,7,8-tetrahydropterin. 7,8-Dihydroneopterin 3'-triphosphate + H2O <=> 6-Carboxy-5,6,7,8-tetrahydropterin + Acetaldehyde + Triphosphate (R09959, EC 4.1.2.50). Catalysed by 6-pyruvoyltetrahydropterin/6-carboxytetrahydropterin synthase: queD (MLA2C4_07115).
Step 6: 6-Carboxy-5,6,7,8-tetrahydropterin <=> 7-Carboxy-7-carbaguanine. 6-Carboxy-5,6,7,8-tetrahydropterin <=> 7-Carboxy-7-carbaguanine + Ammonia (R10002, EC 4.3.99.3). Catalysed by 7-carboxy-7-deazaguanine synthase: queE (MLA2C4_07120).
Step 7: 7-Carboxy-7-carbaguanine <=> 7-Cyano-7-carbaguanine. 2 ATP + Ammonia + 7-Carboxy-7-carbaguanine <=> 2 AMP + 2 Diphosphate + 7-Cyano-7-carbaguanine (R09978, EC 6.3.4.20). Catalysed by 7-cyano-7-deazaguanine synthase: MLA2C4_07110.
Step 8: 7-Cyano-7-carbaguanine <=> 7-Aminomethyl-7-carbaguanine. 7-Aminomethyl-7-carbaguanine + 2 NADP+ <=> 7-Cyano-7-carbaguanine + 2 NADPH + 2 H+ (R07605, EC 1.7.1.13). Catalysed by 7-cyano-7-deazaguanine reductase: MLA2C4_07125.

## Methylcitrate cycle (module M00982, complete in this genome)
Step 1: Oxaloacetate + Propanoyl-CoA <=> 2-Methylcitrate. 2-Methylcitrate + CoA <=> Propanoyl-CoA + Oxaloacetate + H2O (R00931, EC 2.3.3.5). Catalysed by 2-methylcitrate synthase: MLA2C4_23865.
Step 2: 2-Methylcitrate <=> 2-Methyl-trans-aconitate. Reaction R11263. No gene is listed for this step.
Step 3: 2-Methyl-trans-aconitate <=> (Z)-But-2-ene-1,2,3-tricarboxylate. Reaction R11264. No gene is listed for this step.
Alternative to steps 2-3: 2-Methylcitrate <=> (Z)-But-2-ene-1,2,3-tricarboxylate. 2-Methylcitrate <=> (Z)-But-2-ene-1,2,3-tricarboxylate + H2O (R04424, EC 4.2.1.79). Catalysed by 2-methylcitrate dehydratase: prpD (MLA2C4_12115).
Step 4: (Z)-But-2-ene-1,2,3-tricarboxylate <=> (2S,3R)-3-Hydroxybutane-1,2,3-tricarboxylate. (2S,3R)-3-Hydroxybutane-1,2,3-tricarboxylate <=> (Z)-But-2-ene-1,2,3-tricarboxylate + H2O (R04425, EC 4.2.1.99). Catalysed by aconitate hydratase A / 2-methylisocitrate dehydratase: acnA.
Step 5: (2S,3R)-3-Hydroxybutane-1,2,3-tricarboxylate <=> Succinate. (2S,3R)-3-Hydroxybutane-1,2,3-tricarboxylate <=> Pyruvate + Succinate (R00409, EC 4.1.3.30). Catalysed by isocitrate/methylisocitrate lyase: MLA2C4_05940; methylisocitrate lyase: prpB (MLA2C4_12120).
Step 6: Succinate <=> Fumarate. Reaction R02164 (MLA2C4_23485, MLA2C4_23480, MLA2C4_23490), as in step 8 of module M00009.
Step 7: Fumarate <=> (S)-Malate. Reaction R01082 (MLA2C4_02530, fumC), as in step 9 of module M00009.
Step 8: (S)-Malate <=> Oxaloacetate. Reaction R00342 (mdh), as in step 10 of module M00009. Alternatively: Reaction R00361 (MLA2C4_15650), as in step 10 of module M00009.

## Shikimate pathway, phosphoenolpyruvate + erythrose-4P => chorismate (module M00022, complete in this genome)
Step 1: Phosphoenolpyruvate + D-Erythrose 4-phosphate <=> 2-Dehydro-3-deoxy-D-arabino-heptonate 7-phosphate. Phosphoenolpyruvate + D-Erythrose 4-phosphate + H2O <=> 2-Dehydro-3-deoxy-D-arabino-heptonate 7-phosphate + Orthophosphate (R01826, EC 2.5.1.54). Catalysed by 3-deoxy-7-phosphoheptulonate synthase / chorismate mutase: aroF (MLA2C4_15570).
Step 2: 2-Dehydro-3-deoxy-D-arabino-heptonate 7-phosphate <=> 3-Dehydroquinate. 2-Dehydro-3-deoxy-D-arabino-heptonate 7-phosphate <=> 3-Dehydroquinate + Orthophosphate (R03083, EC 4.2.3.4). Catalysed by 3-dehydroquinate synthase: MLA2C4_07980.
Step 3: 3-Dehydroquinate <=> 3-Dehydroshikimate. 3-Dehydroquinate <=> 3-Dehydroshikimate + H2O (R03084, EC 4.2.1.10). Catalysed by 3-dehydroquinate dehydratase II: aroQ (MLA2C4_21965).
